# Metabolic pathways - Sinorhizobium fredii USDA 257 (part 5 of 10)
KEGG pathway sfd01100
Organism: Sinorhizobium fredii USDA 257 (Prokaryotes > Bacteria > Alphaproteobacteria > Sinorhizobium)
The steps and any description are KEGG's general ones. This genome's genes are matched to them by orthology.

Cobalamin biosynthesis, cobyrinate a,c-diamide => cobalamin (module M00122, partly present):
  Alternative to steps 3-4: Adenosyl cobyrinate hexaamide <=> Adenosyl cobinamide phosphate. Adenosyl cobyrinate hexaamide + D-1-Aminopropan-2-ol O-phosphate + ATP <=> Adenosyl cobinamide phosphate + ADP + Orthophosphate (R06529, EC 6.3.1.10). Catalysed by cobalamin biosynthesis protein CobC: cobC; adenosylcobinamide-phosphate synthase: cobD.
Step 5: Adenosyl cobinamide phosphate <=> Adenosine-GDP-cobinamide. Adenosyl cobinamide phosphate + GTP <=> Adenosine-GDP-cobinamide + Diphosphate (R05222, EC 2.7.7.62). Catalysed by adenosylcobinamide kinase / adenosylcobinamide-phosphate guanylyltransferase: cobP.
Step 6: New starting compound: Dimethylbenzimidazole <=> N1-(5-Phospho-alpha-D-ribosyl)-5,6-dimethylbenzimidazole. Nicotinate D-ribonucleotide + Dimethylbenzimidazole <=> Nicotinate + N1-(5-Phospho-alpha-D-ribosyl)-5,6-dimethylbenzimidazole + H+ (R04148, EC 2.4.2.21). Catalysed by nicotinate-nucleotide--dimethylbenzimidazole phosphoribosyltransferase: cobT1 (USDA257_c41570).
Step 7: N1-(5-Phospho-alpha-D-ribosyl)-5,6-dimethylbenzimidazole <=> alpha-Ribazole. Reaction R04594. No gene is listed for this step.
Step 8: Adenosine-GDP-cobinamide + alpha-Ribazole <=> Cobamide coenzyme. Cobamide coenzyme + GMP <=> Adenosine-GDP-cobinamide + alpha-Ribazole (R05223, EC 2.7.8.26). Catalysed by adenosylcobinamide-GDP ribazoletransferase: cobV (USDA257_c41580).

Riboflavin biosynthesis, plants and bacteria, GTP => riboflavin/FMN/FAD (module M00125, partly present):
Step 1: GTP <=> 2,5-Diamino-6-(5-phospho-D-ribosylamino)pyrimidin-4(3H)-one. GTP + 4 H2O <=> Formate + 2,5-Diamino-6-(5-phospho-D-ribosylamino)pyrimidin-4(3H)-one + 2 Orthophosphate (R00425, EC 3.5.4.25). Catalysed by 3,4-dihydroxy 2-butanone 4-phosphate synthase / GTP cyclohydrolase II: ribBA (USDA257_c06180).
Step 2: 2,5-Diamino-6-(5-phospho-D-ribosylamino)pyrimidin-4(3H)-one <=> 5-Amino-6-(5'-phosphoribosylamino)uracil. 2,5-Diamino-6-(5-phospho-D-ribosylamino)pyrimidin-4(3H)-one + H2O <=> 5-Amino-6-(5'-phosphoribosylamino)uracil + Ammonia (R03459, EC 3.5.4.26). Catalysed by diaminohydroxyphosphoribosylaminopyrimidine deaminase / 5-amino-6-(5-phosphoribosylamino)uracil reductase: ribD (USDA257_c09330).
Step 3: 5-Amino-6-(5'-phosphoribosylamino)uracil <=> 5-Amino-6-(5'-phospho-D-ribitylamino)uracil. 5-Amino-6-(5'-phospho-D-ribitylamino)uracil + NADP+ <=> 5-Amino-6-(5'-phosphoribosylamino)uracil + NADPH + H+ (R03458, EC 1.1.1.193). Catalysed by diaminohydroxyphosphoribosylaminopyrimidine deaminase / 5-amino-6-(5-phosphoribosylamino)uracil reductase: ribD.
Step 4: 5-Amino-6-(5'-phospho-D-ribitylamino)uracil <=> 5-Amino-6-(1-D-ribitylamino)uracil. Reaction R07280. No gene is listed for this step.
Step 5: New starting compound: D-Ribulose 5-phosphate <=> L-3,4-Dihydroxybutan-2-one 4-phosphate. D-Ribulose 5-phosphate <=> L-3,4-Dihydroxybutan-2-one 4-phosphate + Formate (R07281, EC 4.1.99.12). Catalysed by 3,4-dihydroxy 2-butanone 4-phosphate synthase: ribB1 (USDA257_c14780), ribB2 (USDA257_c18560); 3,4-dihydroxy 2-butanone 4-phosphate synthase / GTP cyclohydrolase II: ribBA.
Step 6: 5-Amino-6-(1-D-ribitylamino)uracil + L-3,4-Dihydroxybutan-2-one 4-phosphate <=> 6,7-Dimethyl-8-(D-ribityl)lumazine. 5-Amino-6-(1-D-ribitylamino)uracil + L-3,4-Dihydroxybutan-2-one 4-phosphate <=> 6,7-Dimethyl-8-(D-ribityl)lumazine + 2 H2O + Orthophosphate (R04457, EC 2.5.1.78). Catalysed by 6,7-dimethyl-8-ribityllumazine synthase: ribH1 (USDA257_c09390), ribH2 (USDA257_c22950), ribH3 (USDA257_c45450).
Step 7: 6,7-Dimethyl-8-(D-ribityl)lumazine <=> Riboflavin. 2 6,7-Dimethyl-8-(D-ribityl)lumazine <=> Riboflavin + 5-Amino-6-(1-D-ribitylamino)uracil (R00066, EC 2.5.1.9). Catalysed by riboflavin synthase: ribE (USDA257_c09340).
Step 8: Riboflavin <=> FMN. ATP + Riboflavin <=> ADP + FMN (R00549, EC 2.7.1.26). Catalysed by riboflavin kinase / FMN adenylyltransferase: ribF (USDA257_c05120).
Step 9: FMN <=> FAD. ATP + FMN <=> Diphosphate + FAD (R00161, EC 2.7.7.2). Catalysed by riboflavin kinase / FMN adenylyltransferase: ribF.

Formaldehyde assimilation, serine pathway (module M00346, partly present):
Step 1: Glycine <=> L-Serine. Reaction R00945 (glyA), as in step 4 of module M00975.
Step 2: L-Serine <=> Hydroxypyruvate. Reaction R00588 (pucG, sgaA2), as in step 7 of module M00532.
Step 3: Hydroxypyruvate <=> D-Glycerate. Reaction R01388 (gyaR3, ghrA1, ghrA2), as in step 8 of module M00532.
Step 4: D-Glycerate <=> 2-Phospho-D-glycerate. D-Glycerate + ATP <=> 2-Phospho-D-glycerate + ADP (R08572, EC 2.7.1.165). Catalysed by glycerate 2-kinase: ttuD1 (USDA257_c15080), ttuD2 (USDA257_c58080).
Step 5: 2-Phospho-D-glycerate <=> Phosphoenolpyruvate. Reaction R00658 (eno), as in step 2 of module M00003.
Step 6: Phosphoenolpyruvate <=> Oxaloacetate. Reaction R00345. No gene is listed for this step.
Step 7: Oxaloacetate <=> (S)-Malate. Reaction R00342 (mdh2), as in step 10 of module M00009.
Step 8: (S)-Malate <=> L-Malyl-CoA. ATP + (S)-Malate + CoA <=> ADP + Orthophosphate + L-Malyl-CoA (R01256, EC 6.2.1.9). Catalysed by malate-CoA ligase subunit alpha: mtkB (USDA257_c22010); malate-CoA ligase subunit beta: mtkA (USDA257_c22020).
Step 9: L-Malyl-CoA <=> Glyoxylate. Reaction R00473 (mcl1), as in step 5 of module M00012.
Step 10: Glyoxylate <=> Glycine. Reaction R00588 (pucG, sgaA2), as in step 7 of module M00532.

Deoxyribonucleotide biosynthesis, ADP/GDP/CDP/UDP => dATP/dGTP/dCTP/dUTP (module M00053, partly present):
Step 1: ADP <=> dADP. dADP + Thioredoxin disulfide + H2O <=> Thioredoxin + ADP (R02017, EC 1.17.4.1). Catalysed by ribonucleoside-diphosphate reductase alpha chain: nrdJ (USDA257_c39870).
Step 2: dADP <=> dATP. ATP + dADP <=> ADP + dATP (R01137, EC 2.7.4.6). Catalysed by nucleoside-diphosphate kinase: ndk.
Step 3: New starting compound: GDP <=> dGDP. dGDP + Thioredoxin disulfide + H2O <=> GDP + Thioredoxin (R02019, EC 1.17.4.1). Catalysed by ribonucleoside-diphosphate reductase alpha chain: nrdJ.
Step 4: dGDP <=> dGTP. ATP + dGDP <=> ADP + dGTP (R01857, EC 2.7.4.6). Catalysed by nucleoside-diphosphate kinase: ndk.
Step 5: New starting compound: CDP <=> dCDP. dCDP + Thioredoxin disulfide + H2O <=> Thioredoxin + CDP (R02024, EC 1.17.4.1). Catalysed by ribonucleoside-diphosphate reductase alpha chain: nrdJ.
Step 6: dCDP <=> dCTP. ATP + dCDP <=> ADP + dCTP (R02326, EC 2.7.4.6). Catalysed by nucleoside-diphosphate kinase: ndk.
Step 7: New starting compound: UDP <=> dUDP. dUDP + Thioredoxin disulfide + H2O <=> Thioredoxin + UDP (R02018, EC 1.17.4.1). Catalysed by ribonucleoside-diphosphate reductase alpha chain: nrdJ.
Step 8: dUDP <=> dUTP. ATP + dUDP <=> ADP + dUTP (R02331, EC 2.7.4.6). Catalysed by nucleoside-diphosphate kinase: ndk.

Ethylmalonyl pathway (module M00373, partly present):
Step 1: Acetyl-CoA <=> Acetoacetyl-CoA. Reaction R00238 (fadA, vraB, thlA, atoB, phbA), as in step 28 of module M00087.
Step 2: Acetoacetyl-CoA <=> (R)-3-Hydroxybutanoyl-CoA. (R)-3-Hydroxybutanoyl-CoA + NADP+ <=> Acetoacetyl-CoA + NADPH + H+ (R01977, EC 1.1.1.36). Catalysed by acetoacetyl-CoA reductase: phbB (USDA257_c57140).
Step 3: (R)-3-Hydroxybutanoyl-CoA <=> Crotonoyl-CoA. Reaction R03027. No gene is listed for this step.
Step 4: Crotonoyl-CoA <=> (2S)-Ethylmalonyl-CoA. Reaction R09291. No gene is listed for this step.
Step 5: (2S)-Ethylmalonyl-CoA <=> (2R)-Ethylmalonyl-CoA (R09979, EC 5.1.99.1). Catalysed by methylmalonyl-CoA/ethylmalonyl-CoA epimerase: USDA257_c33150.
Step 6: (2R)-Ethylmalonyl-CoA <=> (2S)-Methylsuccinyl-CoA. Reaction R09292. No gene is listed for this step.
Step 7: (2S)-Methylsuccinyl-CoA <=> 2-Methylfumaryl-CoA. Reaction R09293. No gene is listed for this step.
Step 8: 2-Methylfumaryl-CoA <=> L-erythro-3-Methylmalyl-CoA. Reaction R05076. No gene is listed for this step.
Step 9: L-erythro-3-Methylmalyl-CoA <=> Propanoyl-CoA + Glyoxylate. Propanoyl-CoA + Glyoxylate <=> L-erythro-3-Methylmalyl-CoA (R00934, EC 4.1.3.24). Catalysed by malyl-CoA/(S)-citramalyl-CoA lyase: mcl1.
Step 10: Glyoxylate <=> L-Malyl-CoA. Reaction R00473 (mcl1), as in step 5 of module M00012.
Step 11: L-Malyl-CoA <=> (S)-Malate. Reaction R10612. No gene is listed for this step.
Step 12: From the product of step 9: Propanoyl-CoA <=> (S)-Methylmalonyl-CoA. Reaction R01859 (accA11, pccB, bccA1, bccA2, bccA3), as in step 1 of module M00741.
Step 13: (S)-Methylmalonyl-CoA <=> (R)-Methylmalonyl-CoA. Reaction R02765 (USDA257_c33150), as in step 2 of module M00741.
Step 14: (R)-Methylmalonyl-CoA <=> Succinyl-CoA. Reaction R00833 (bhbA), as in step 3 of module M00741.

C5 isoprenoid biosynthesis, non-mevalonate pathway (module M00096, partly present):
Step 1: D-Glyceraldehyde 3-phosphate + Pyruvate <=> 1-Deoxy-D-xylulose 5-phosphate. Pyruvate + D-Glyceraldehyde 3-phosphate <=> 1-Deoxy-D-xylulose 5-phosphate + CO2 (R05636, EC 2.2.1.7). Catalysed by 1-deoxy-D-xylulose-5-phosphate synthase: dxs (USDA257_c05940).
Step 2: 1-Deoxy-D-xylulose 5-phosphate <=> 2-C-Methyl-D-erythritol 4-phosphate. 2-C-Methyl-D-erythritol 4-phosphate + NADP+ <=> 1-Deoxy-D-xylulose 5-phosphate + NADPH + H+ (R05688, EC 1.1.1.267). Catalysed by 1-deoxy-D-xylulose-5-phosphate reductoisomerase: dxr (USDA257_c55120).
Step 3: 2-C-Methyl-D-erythritol 4-phosphate <=> 4-(Cytidine 5'-diphospho)-2-C-methyl-D-erythritol. 2-C-Methyl-D-erythritol 4-phosphate + CTP <=> 4-(Cytidine 5'-diphospho)-2-C-methyl-D-erythritol + Diphosphate (R05633, EC 2.7.7.60). Catalysed by 2-C-methyl-D-erythritol 4-phosphate cytidylyltransferase / 2-C-methyl-D-erythritol 2,4-cyclodiphosphate synthase: ispDF (USDA257_c34930).
Step 4: 4-(Cytidine 5'-diphospho)-2-C-methyl-D-erythritol <=> 2-Phospho-4-(cytidine 5'-diphospho)-2-C-methyl-D-erythritol. 4-(Cytidine 5'-diphospho)-2-C-methyl-D-erythritol + ATP <=> 2-Phospho-4-(cytidine 5'-diphospho)-2-C-methyl-D-erythritol + ADP (R05634, EC 2.7.1.148). Catalysed by 4-diphosphocytidyl-2-C-methyl-D-erythritol kinase: ispE (USDA257_c05540).
Step 5: 2-Phospho-4-(cytidine 5'-diphospho)-2-C-methyl-D-erythritol <=> 2-C-Methyl-D-erythritol 2,4-cyclodiphosphate. 2-Phospho-4-(cytidine 5'-diphospho)-2-C-methyl-D-erythritol <=> 2-C-Methyl-D-erythritol 2,4-cyclodiphosphate + CMP (R05637, EC 4.6.1.12). Catalysed by 2-C-methyl-D-erythritol 4-phosphate cytidylyltransferase / 2-C-methyl-D-erythritol 2,4-cyclodiphosphate synthase: ispDF.
Step 6: 2-C-Methyl-D-erythritol 2,4-cyclodiphosphate <=> 1-Hydroxy-2-methyl-2-butenyl 4-diphosphate. 2-C-Methyl-D-erythritol 2,4-cyclodiphosphate + 2 Reduced ferredoxin <=> 1-Hydroxy-2-methyl-2-butenyl 4-diphosphate + H2O + 2 Oxidized ferredoxin (R08689, EC 1.17.7.1). Catalysed by (E)-4-hydroxy-3-methylbut-2-enyl-diphosphate synthase: ispG (USDA257_c57050). Alternatively: 1-Hydroxy-2-methyl-2-butenyl 4-diphosphate + H2O + Oxidized flavodoxin <=> 2-C-Methyl-D-erythritol 2,4-cyclodiphosphate + Reduced flavodoxin (R10859, EC 1.17.7.3). Catalysed by (E)-4-hydroxy-3-methylbut-2-enyl-diphosphate synthase: ispG.
Step 7: 1-Hydroxy-2-methyl-2-butenyl 4-diphosphate <=> Isopentenyl diphosphate. 1-Hydroxy-2-methyl-2-butenyl 4-diphosphate + 2 Reduced ferredoxin + 2 H+ <=> Isopentenyl diphosphate + 2 Oxidized ferredoxin + H2O (R05884, EC 1.17.7.4). Catalysed by 4-hydroxy-3-methylbut-2-en-1-yl diphosphate reductase: ispH (USDA257_c06310).
Step 8: Isopentenyl diphosphate <=> Dimethylallyl diphosphate. Reaction R01123. No gene is listed for this step.

Pimeloyl-ACP biosynthesis, BioC-BioH pathway, malonyl-ACP => pimeloyl-ACP (module M00572, partly present):
Step 1: Malonyl-[acyl-carrier protein] <=> Malonyl-[acp] methyl ester. Reaction R09543. No gene is listed for this step.
Step 2: Malonyl-[acp] methyl ester <=> 3-Ketoglutaryl-[acp] methyl ester. Malonyl-[acp] methyl ester + Malonyl-[acyl-carrier protein] <=> 3-Ketoglutaryl-[acp] methyl ester + CO2 + Acyl-carrier protein (R10115, EC 2.3.1.179, 2.3.1.41). Catalysed by 3-oxoacyl-[acyl-carrier-protein] synthase I: USDA257_c28490, fabB; 3-oxoacyl-[acyl-carrier-protein] synthase II: fabF1, fabF2, fabF3, USDA257_c42190.
Step 3: 3-Ketoglutaryl-[acp] methyl ester <=> 3-Hydroxyglutaryl-[acp] methyl ester. 3-Ketoglutaryl-[acp] methyl ester + NADPH + H+ <=> 3-Hydroxyglutaryl-[acp] methyl ester + NADP+ (R10116, EC 1.1.1.100). Catalysed by 3-oxoacyl-[acyl-carrier protein] reductase: nodG, yvaG1, fabG3, bacC3, USDA257_c20310, fabG8, fabG10, fabG13.
Step 4: 3-Hydroxyglutaryl-[acp] methyl ester <=> Enoylglutaryl-[acp] methyl ester. 3-Hydroxyglutaryl-[acp] methyl ester <=> Enoylglutaryl-[acp] methyl ester + H2O (R10117, EC 4.2.1.59). Catalysed by 3-hydroxyacyl-[acyl-carrier-protein] dehydratase: fabZ, USDA257_c42200.
Step 5: Enoylglutaryl-[acp] methyl ester <=> Glutaryl-[acp] methyl ester. Enoylglutaryl-[acp] methyl ester + NADPH + H+ <=> Glutaryl-[acp] methyl ester + NADP+ (R10118, EC 1.3.1.10). Catalysed by enoyl-[acyl-carrier protein] reductase I: fabI1, fabI2, fabI3.
Step 6: Glutaryl-[acp] methyl ester <=> 3-Ketopimeloyl-[acp] methyl ester. Glutaryl-[acp] methyl ester + Malonyl-[acyl-carrier protein] <=> 3-Ketopimeloyl-[acp] methyl ester + CO2 + Acyl-carrier protein (R10119, EC 2.3.1.179, 2.3.1.41). Catalysed by 3-oxoacyl-[acyl-carrier-protein] synthase I: USDA257_c28490, fabB; 3-oxoacyl-[acyl-carrier-protein] synthase II: fabF1, fabF2, fabF3, USDA257_c42190.
Step 7: 3-Ketopimeloyl-[acp] methyl ester <=> 3-Hydroxypimeloyl-[acp] methyl ester. 3-Ketopimeloyl-[acp] methyl ester + NADPH + H+ <=> 3-Hydroxypimeloyl-[acp] methyl ester + NADP+ (R10120, EC 1.1.1.100). Catalysed by 3-oxoacyl-[acyl-carrier protein] reductase: nodG, yvaG1, fabG3, bacC3, USDA257_c20310, fabG8, fabG10, fabG13.
Step 8: 3-Hydroxypimeloyl-[acp] methyl ester <=> Enoylpimeloyl-[acp] methyl ester. 3-Hydroxypimeloyl-[acp] methyl ester <=> Enoylpimeloyl-[acp] methyl ester + H2O (R10121, EC 4.2.1.59). Catalysed by 3-hydroxyacyl-[acyl-carrier-protein] dehydratase: fabZ, USDA257_c42200.
Step 9: Enoylpimeloyl-[acp] methyl ester <=> Pimeloyl-[acyl-carrier protein] methyl ester. Enoylpimeloyl-[acp] methyl ester + NADPH + H+ <=> Pimeloyl-[acyl-carrier protein] methyl ester + NADP+ (R10122, EC 1.3.1.10). Catalysed by enoyl-[acyl-carrier protein] reductase I: fabI1, fabI2, fabI3.
Step 10: Pimeloyl-[acyl-carrier protein] methyl ester <=> Pimeloyl-[acyl-carrier protein]. Reaction R09725. No gene is listed for this step.

Phenylacetate degradation, phenylaxetate => acetyl-CoA/succinyl-CoA (module M00878, partly present):
Step 1: Phenylacetic acid <=> Phenylacetyl-CoA. ATP + Phenylacetic acid + CoA <=> AMP + Diphosphate + Phenylacetyl-CoA (R02539, EC 6.2.1.30). Catalysed by phenylacetate-CoA ligase: paaK1 (USDA257_c15630), paaK2 (USDA257_c50010).
Step 2: Phenylacetyl-CoA <=> 2-(1,2-Epoxy-1,2-dihydrophenyl)acetyl-CoA. Phenylacetyl-CoA + Oxygen + NADPH + H+ <=> 2-(1,2-Epoxy-1,2-dihydrophenyl)acetyl-CoA + H2O + NADP+ (R09838, EC 1.14.13.149). Catalysed by ring-1,2-phenylacetyl-CoA epoxidase subunit PaaA: USDA257_c50040, paaA (USDA257_c50090); ring-1,2-phenylacetyl-CoA epoxidase subunit PaaB: paaB (USDA257_c50080); ring-1,2-phenylacetyl-CoA epoxidase subunit PaaC: paaC (USDA257_c50070); ring-1,2-phenylacetyl-CoA epoxidase subunit PaaD: paaD (USDA257_c50060); ring-1,2-phenylacetyl-CoA epoxidase subunit PaaE: paaE (USDA257_c50050).
Step 3: 2-(1,2-Epoxy-1,2-dihydrophenyl)acetyl-CoA <=> 2-Oxepin-2(3H)-ylideneacetyl-CoA (R09837, EC 5.3.3.18). Catalysed by 2-(1,2-epoxy-1,2-dihydrophenyl)acetyl-CoA isomerase: paaG (USDA257_c49990).
Step 4: 2-Oxepin-2(3H)-ylideneacetyl-CoA <=> 3-Oxo-5,6-dehydrosuberyl-CoA semialdehyde. 2-Oxepin-2(3H)-ylideneacetyl-CoA + H2O <=> 3-Oxo-5,6-dehydrosuberyl-CoA semialdehyde (R09836, EC 3.3.2.12). Catalysed by oxepin-CoA hydrolase / 3-oxo-5,6-dehydrosuberyl-CoA semialdehyde dehydrogenase: maoC (USDA257_c50030).
Step 5: 3-Oxo-5,6-dehydrosuberyl-CoA semialdehyde <=> 3-Oxo-5,6-dehydrosuberyl-CoA. 3-Oxo-5,6-dehydrosuberyl-CoA semialdehyde + NADP+ + H2O <=> 3-Oxo-5,6-dehydrosuberyl-CoA + NADPH + H+ (R09820, EC 1.2.1.91). Catalysed by oxepin-CoA hydrolase / 3-oxo-5,6-dehydrosuberyl-CoA semialdehyde dehydrogenase: maoC.
Step 6: 3-Oxo-5,6-dehydrosuberyl-CoA <=> 5-Carboxy-2-pentenoyl-CoA. 3-Oxo-5,6-dehydrosuberyl-CoA + CoA <=> 5-Carboxy-2-pentenoyl-CoA + Acetyl-CoA (R09839, EC 2.3.1.223). Catalysed by 2-(1,2-epoxy-1,2-dihydrophenyl)acetyl-CoA isomerase: paaG.
Step 7: 5-Carboxy-2-pentenoyl-CoA <=> (3S)-3-Hydroxyadipyl-CoA. 5-Carboxy-2-pentenoyl-CoA + H2O <=> (3S)-3-Hydroxyadipyl-CoA (R06942, EC 4.2.1.17). Catalysed by enoyl-CoA hydratase: fadB2; 3-hydroxyacyl-CoA dehydrogenase / enoyl-CoA hydratase / 3-hydroxybutyryl-CoA epimerase: fadJ.
Step 8: (3S)-3-Hydroxyadipyl-CoA <=> 3-Oxoadipyl-CoA. (3S)-3-Hydroxyadipyl-CoA + NAD+ <=> 3-Oxoadipyl-CoA + NADH + H+ (R06941, EC 1.1.1.157, 1.1.1.35). Catalysed by 3-hydroxybutyryl-CoA dehydrogenase: hbdA (USDA257_c50540); 3-hydroxyacyl-CoA dehydrogenase / enoyl-CoA hydratase / 3-hydroxybutyryl-CoA epimerase: fadJ.
Step 9: 3-Oxoadipyl-CoA <=> Succinyl-CoA. Reaction R00829. No gene is listed for this step.

Ubiquinone biosynthesis, O2-independent, prokaryotes, chorismate (+ polyprenyl-PP) => ubiquinol (module M00989, partly present):
Step 1: Chorismate <=> 4-Hydroxybenzoate. Reaction R01302. No gene is listed for this step.
Step 2: 4-Hydroxybenzoate + all-trans-Polyprenyl diphosphate <=> 4-Hydroxy-3-polyprenylbenzoate. all-trans-Polyprenyl diphosphate + 4-Hydroxybenzoate <=> 4-Hydroxy-3-polyprenylbenzoate + Diphosphate (R05000, EC 2.5.1.39). Catalysed by 4-hydroxybenzoate polyprenyltransferase: ubiA (USDA257_c05760).
Step 3: 4-Hydroxy-3-polyprenylbenzoate <=> 2-Polyprenylphenol. 2-Polyprenylphenol + CO2 <=> 4-Hydroxy-3-polyprenylbenzoate (R04985, EC 4.1.1.98). Catalysed by 4-hydroxy-3-polyprenylbenzoate decarboxylase: ubiD (USDA257_c38370); flavin prenyltransferase: bsdB (USDA257_c38380).
Step 4: 2-Polyprenylphenol <=> 2-Polyprenyl-6-hydroxyphenol. 2-Polyprenylphenol + Prephenate + Acceptor <=> 2-Polyprenyl-6-hydroxyphenol + Phenylpyruvate + CO2 + Reduced acceptor (R13439, EC 1.97.1.15). Catalysed by 2-(all-trans-polyprenyl)phenol 6-hydroxylase (prephenate) UbiU: yhbU (USDA257_c38350); 2-(all-trans-polyprenyl)phenol 6-hydroxylase (prephenate) UbiV: yhbV (USDA257_c38340).
Step 5: 2-Polyprenyl-6-hydroxyphenol <=> 2-Polyprenyl-6-methoxyphenol. 2-Polyprenyl-6-hydroxyphenol + S-Adenosyl-L-methionine <=> 2-Polyprenyl-6-methoxyphenol + S-Adenosyl-L-homocysteine (R08769, EC 2.1.1.222). Catalysed by 2-polyprenyl-6-hydroxyphenyl methylase / 3-demethylubiquinone-9 3-methyltransferase: ubiG (USDA257_c50230).
Step 6: 2-Polyprenyl-6-methoxyphenol <=> 2-Methoxy-6-all-trans-polyprenyl-1,4-benzoquinol. 2-Polyprenyl-6-methoxyphenol + Prephenate + Acceptor <=> 2-Methoxy-6-all-trans-polyprenyl-1,4-benzoquinol + Phenylpyruvate + CO2 + Reduced acceptor (R13440, EC 1.97.1.15). Catalysed by 2-(all-trans-polyprenyl)phenol 6-hydroxylase (prephenate) UbiU: yhbU; 2-(all-trans-polyprenyl)phenol 6-hydroxylase (prephenate) UbiV: yhbV.
Step 7: 2-Methoxy-6-all-trans-polyprenyl-1,4-benzoquinol <=> 5-Methoxy-2-methyl-3-(all-trans-polyprenyl)benzene-1,4-diol. S-Adenosyl-L-methionine + 2-Methoxy-6-all-trans-polyprenyl-1,4-benzoquinol <=> S-Adenosyl-L-homocysteine + 5-Methoxy-2-methyl-3-(all-trans-polyprenyl)benzene-1,4-diol (R09737, EC 2.1.1.201). Catalysed by demethylmenaquinone methyltransferase / 2-methoxy-6-polyprenyl-1,4-benzoquinol methylase: ubiE4 (USDA257_c62190).
Step 8: 5-Methoxy-2-methyl-3-(all-trans-polyprenyl)benzene-1,4-diol <=> 3-Demethylubiquinol. 5-Methoxy-2-methyl-3-(all-trans-polyprenyl)benzene-1,4-diol + Prephenate + Acceptor <=> 3-Demethylubiquinol + Phenylpyruvate + CO2 + Reduced acceptor (R13441, EC 1.97.1.15). Catalysed by 2-(all-trans-polyprenyl)phenol 6-hydroxylase (prephenate) UbiU: yhbU; 2-(all-trans-polyprenyl)phenol 6-hydroxylase (prephenate) UbiV: yhbV.
Step 9: 3-Demethylubiquinol <=> Ubiquinol. S-Adenosyl-L-methionine + 3-Demethylubiquinol <=> S-Adenosyl-L-homocysteine + Ubiquinol (R12657, EC 2.1.1.64). Catalysed by 2-polyprenyl-6-hydroxyphenyl methylase / 3-demethylubiquinone-9 3-methyltransferase: ubiG.

De novo pyrimidine biosynthesis, glutamine (+ PRPP) => UMP (module M00051, partly present):
Step 1: L-Glutamine <=> Carbamoyl phosphate. 2 ATP + L-Glutamine + HCO3- + H2O <=> 2 ADP + Orthophosphate + L-Glutamate + Carbamoyl phosphate (R00575, EC 6.3.5.5). Catalysed by carbamoyl-phosphate synthase large subunit: USDA257_c31940, carB (USDA257_c40050); carbamoyl-phosphate synthase small subunit: carA (USDA257_c46490).
Step 2: Carbamoyl phosphate <=> N-Carbamoyl-L-aspartate. Carbamoyl phosphate + L-Aspartate <=> Orthophosphate + N-Carbamoyl-L-aspartate (R01397, EC 2.1.3.2). Catalysed by aspartate carbamoyltransferase catalytic subunit: pyrB (USDA257_c33400).
Step 3: N-Carbamoyl-L-aspartate <=> (S)-Dihydroorotate. (S)-Dihydroorotate + H2O <=> N-Carbamoyl-L-aspartate (R01993, EC 3.5.2.3). Catalysed by dihydroorotase: pyrC1 (USDA257_c01090), pyrC2 (USDA257_c33390).
Step 4: (S)-Dihydroorotate <=> Orotate. (S)-Dihydroorotate + Quinone <=> Orotate + Hydroquinone (R01868, EC 1.3.5.2). Catalysed by dihydroorotate dehydrogenase: pyrD (USDA257_c01610).
Step 5: Orotate + 5-Phospho-alpha-D-ribose 1-diphosphate <=> Orotidine 5'-phosphate. Orotidine 5'-phosphate + Diphosphate <=> Orotate + 5-Phospho-alpha-D-ribose 1-diphosphate (R01870, EC 2.4.2.10). Catalysed by orotate phosphoribosyltransferase: pyrE (USDA257_c01100).
Step 6: Orotidine 5'-phosphate <=> UMP. Orotidine 5'-phosphate <=> UMP + CO2 (R00965, EC 4.1.1.23). Catalysed by orotidine-5'-phosphate decarboxylase: pyrF (USDA257_c61780).

Pyrimidine deoxyribonucleotide biosynthesis, UDP => dTTP (module M00938, partly present):
Step 1: UDP <=> dUDP. Reaction R02018 (nrdJ), as in step 7 of module M00053.
Step 2: dUDP <=> dUTP. Reaction R02331 (ndk), as in step 8 of module M00053.
Step 3: dUTP <=> dUMP. dUTP + H2O <=> dUMP + Diphosphate (R02100, EC 3.6.1.23). Catalysed by dUTP diphosphatase: dut (USDA257_c61980).
Step 4: dUMP <=> dTMP. dUMP + 5,10-Methylenetetrahydrofolate <=> Dihydrofolate + dTMP (R02101, EC 2.1.1.45). Catalysed by thymidylate synthase: thyA (USDA257_c44470).
Step 5: dTMP <=> dTDP. ATP + dTMP <=> ADP + dTDP (R02094, EC 2.7.4.9). Catalysed by dTMP kinase: tmk (USDA257_c40410).
Step 6: dTDP <=> dTTP. ATP + dTDP <=> ADP + dTTP (R02093, EC 2.7.4.6). Catalysed by nucleoside-diphosphate kinase: ndk.

Pyridoxal phosphate biosynthesis, erythrose-4P => pyridoxal-P (module M00124, partly present):
Step 1: D-Erythrose 4-phosphate <=> 4-Phospho-D-erythronate. Reaction R01825. No gene is listed for this step.
Step 2: 4-Phospho-D-erythronate <=> 2-Oxo-3-hydroxy-4-phosphobutanoate. Reaction R04210. No gene is listed for this step.
Step 3: 2-Oxo-3-hydroxy-4-phosphobutanoate <=> O-Phospho-4-hydroxy-L-threonine. O-Phospho-4-hydroxy-L-threonine + 2-Oxoglutarate <=> 2-Oxo-3-hydroxy-4-phosphobutanoate + L-Glutamate (R05085, EC 2.6.1.52). Catalysed by phosphoserine aminotransferase: serC.
Step 4: O-Phospho-4-hydroxy-L-threonine <=> 2-Amino-3-oxo-4-phosphonooxybutyrate. O-Phospho-4-hydroxy-L-threonine + NAD+ <=> 2-Amino-3-oxo-4-phosphonooxybutyrate + NADH + H+ (R05681, EC 1.1.1.262). Catalysed by 4-hydroxythreonine-4-phosphate dehydrogenase: pdxA1 (USDA257_c02340), pdxA2 (USDA257_c08720), pdxA4 (USDA257_c15820).
Step 5: 2-Amino-3-oxo-4-phosphonooxybutyrate <=> 3-Amino-2-oxopropyl phosphate. 2-Amino-3-oxo-4-phosphonooxybutyrate <=> 3-Amino-2-oxopropyl phosphate + CO2 (R07406, EC 1.1.1.262). Catalysed by 4-hydroxythreonine-4-phosphate dehydrogenase: pdxA1, pdxA2, pdxA4.
Step 6: 3-Amino-2-oxopropyl phosphate <=> Pyridoxine phosphate. 3-Amino-2-oxopropyl phosphate + 1-Deoxy-D-xylulose 5-phosphate <=> Pyridoxine phosphate + Orthophosphate + 2 H2O (R05838, EC 2.6.99.2). Catalysed by pyridoxine 5-phosphate synthase: pdxJ (USDA257_c44090).
Step 7: Pyridoxine phosphate <=> Pyridoxal phosphate. Pyridoxine phosphate + Oxygen <=> Hydrogen peroxide + Pyridoxal phosphate (R00278, EC 1.4.3.5). Catalysed by pyridoxamine 5'-phosphate oxidase: pdxH (USDA257_c06100).

Thiamine biosynthesis, prokaryotes, AIR (+ DXP/glycine) => TMP/TPP (module M00895, partly present):
Step 1: Sulfur-carrier protein <=> Adenylyl-[sulfur-carrier protein]. Reaction R07459. No gene is listed for this step.
Step 2: Adenylyl-[sulfur-carrier protein] <=> Thiocarboxy-[sulfur-carrier protein]. Reaction R07461. No gene is listed for this step.
Step 3: New starting compound: Glycine <=> Iminoglycine. Glycine + Oxygen <=> Iminoglycine + Hydrogen peroxide (R07463, EC 1.4.3.19). Catalysed by glycine oxidase: thiO (USDA257_c22930), USDA257_c47590.
Step 4: 1-Deoxy-D-xylulose 5-phosphate + Iminoglycine + Thiocarboxy-[sulfur-carrier protein] <=> 2-[(2R,5Z)-2-Carboxy-4-methylthiazol-5(2H)-ylidene]ethyl phosphate. 1-Deoxy-D-xylulose 5-phosphate + Iminoglycine + Thiocarboxy-[sulfur-carrier protein] <=> 2-[(2R,5Z)-2-Carboxy-4-methylthiazol-5(2H)-ylidene]ethyl phosphate + Sulfur-carrier protein + 2 H2O (R10247, EC 2.8.1.10). Catalysed by thiazole synthase: thiG (USDA257_c22910).
Step 5: 2-[(2R,5Z)-2-Carboxy-4-methylthiazol-5(2H)-ylidene]ethyl phosphate <=> 2-(2-Carboxy-4-methylthiazol-5-yl)ethyl phosphate. Reaction R09977. No gene is listed for this step.
Step 6: New starting compound: Aminoimidazole ribotide <=> 4-Amino-2-methyl-5-(phosphooxymethyl)pyrimidine. Aminoimidazole ribotide + S-Adenosyl-L-methionine <=> 4-Amino-2-methyl-5-(phosphooxymethyl)pyrimidine + 5'-Deoxyadenosine + L-Methionine + Formate + CO (R03472, EC 4.1.99.17). Catalysed by phosphomethylpyrimidine synthase: thiC (USDA257_c22940).
Step 7: 4-Amino-2-methyl-5-(phosphooxymethyl)pyrimidine <=> 4-Amino-5-hydroxymethyl-2-methylpyrimidine diphosphate. ATP + 4-Amino-2-methyl-5-(phosphooxymethyl)pyrimidine <=> ADP + 4-Amino-5-hydroxymethyl-2-methylpyrimidine diphosphate (R04509, EC 2.7.4.7). Catalysed by hydroxymethylpyrimidine/phosphomethylpyrimidine kinase: thiD (USDA257_c13920).
Step 8: 4-Amino-5-hydroxymethyl-2-methylpyrimidine diphosphate + 2-(2-Carboxy-4-methylthiazol-5-yl)ethyl phosphate <=> Thiamin monophosphate. 4-Amino-5-hydroxymethyl-2-methylpyrimidine diphosphate + 2-(2-Carboxy-4-methylthiazol-5-yl)ethyl phosphate <=> Thiamin monophosphate + Diphosphate + CO2 (R10712, EC 2.5.1.3). Catalysed by thiamine-phosphate pyrophosphorylase: thiE1 (USDA257_c22900), thiE2 (USDA257_c52460).
Step 9: Thiamin monophosphate <=> Thiamin diphosphate. Reaction R00617. No gene is listed for this step.

Methylcitrate cycle (module M00982, partly present):
Step 1: Oxaloacetate + Propanoyl-CoA <=> 2-Methylcitrate. Reaction R00931. No gene is listed for this step.
Step 2: 2-Methylcitrate <=> 2-Methyl-trans-aconitate. Reaction R11263. No gene is listed for this step.
Step 3: 2-Methyl-trans-aconitate <=> (Z)-But-2-ene-1,2,3-tricarboxylate. Reaction R11264. No gene is listed for this step.
Step 4: (Z)-But-2-ene-1,2,3-tricarboxylate <=> (2S,3R)-3-Hydroxybutane-1,2,3-tricarboxylate. (2S,3R)-3-Hydroxybutane-1,2,3-tricarboxylate <=> (Z)-But-2-ene-1,2,3-tricarboxylate + H2O (R04425, EC 4.2.1.99). Catalysed by aconitate hydratase A / 2-methylisocitrate dehydratase: acnA1, acnA2.
Step 5: (2S,3R)-3-Hydroxybutane-1,2,3-tricarboxylate <=> Succinate. (2S,3R)-3-Hydroxybutane-1,2,3-tricarboxylate <=> Pyruvate + Succinate (R00409, EC 4.1.3.30). Catalysed by isocitrate/methylisocitrate lyase: aceA.
Step 6: Succinate <=> Fumarate. Reaction R02164 (sdhA, sdhB, USDA257_c55870, USDA257_c55860), as in step 8 of module M00009.
Step 7: Fumarate <=> (S)-Malate. Reaction R01082 (fumC), as in step 9 of module M00009.
Step 8: (S)-Malate <=> Oxaloacetate. Reaction R00342 (mdh2), as in step 10 of module M00009.

Glucuronate degradation, glucuronate => pyruvate + glyceraldehyde-3P (module M00061, partly present):
Step 1: D-Glucuronate <=> D-Fructuronate. Reaction R01482. No gene is listed for this step.
Step 2: D-Fructuronate <=> D-Mannonate. D-Mannonate + NAD+ <=> D-Fructuronate + NADH + H+ (R02454, EC 1.1.1.57). Catalysed by fructuronate reductase: uxuB (USDA257_c15480).
Step 3: D-Mannonate <=> 2-Dehydro-3-deoxy-D-gluconate. D-Mannonate <=> 2-Dehydro-3-deoxy-D-gluconate + H2O (R05606, EC 4.2.1.8). Catalysed by mannonate dehydratase: uxuA1 (USDA257_c12390), uxuA2 (USDA257_c14720).
Step 4: 2-Dehydro-3-deoxy-D-gluconate <=> 2-Dehydro-3-deoxy-6-phospho-D-gluconate. ATP + 2-Dehydro-3-deoxy-D-gluconate <=> ADP + 2-Dehydro-3-deoxy-6-phospho-D-gluconate (R01541, EC 2.7.1.45). Catalysed by 2-dehydro-3-deoxygluconokinase: kdgK (USDA257_c47370).
Step 5: 2-Dehydro-3-deoxy-6-phospho-D-gluconate <=> Pyruvate + D-Glyceraldehyde 3-phosphate. Reaction R05605 (eda), as in step 4 of module M00008.

Pantothenate biosynthesis, valine/L-aspartate => pantothenate (module M00119, partly present):
Step 1: L-Valine <=> 3-Methyl-2-oxobutanoic acid. Reaction R01214 (ilvE1, ilvE3), as in step 5 of module M00019.
Step 2: 3-Methyl-2-oxobutanoic acid <=> 2-Dehydropantoate. 5,10-Methylenetetrahydrofolate + 3-Methyl-2-oxobutanoic acid + H2O <=> Tetrahydrofolate + 2-Dehydropantoate (R01226, EC 2.1.2.11). Catalysed by 3-methyl-2-oxobutanoate hydroxymethyltransferase: panB1 (USDA257_c12520), panB2 (USDA257_c44870).
Step 3: 2-Dehydropantoate <=> (R)-Pantoate. Reaction R02472. No gene is listed for this step.
Step 4: New starting compound: L-Aspartate <=> beta-Alanine. L-Aspartate <=> beta-Alanine + CO2 (R00489, EC 4.1.1.11). Catalysed by aspartate 1-decarboxylase: panD (USDA257_c09620).
Step 5: (R)-Pantoate + beta-Alanine <=> Pantothenate. ATP + (R)-Pantoate + beta-Alanine <=> AMP + Diphosphate + Pantothenate (R02473, EC 6.3.2.1). Catalysed by pantoate--beta-alanine ligase: panC (USDA257_c44880).

Assimilatory sulfate reduction, sulfate => H2S (module M00176, partly present):
Step 1: Sulfate <=> Adenylyl sulfate. ATP + Sulfate <=> Diphosphate + Adenylyl sulfate (R00529, EC 2.7.7.4). Catalysed by bifunctional enzyme CysN/CysC: nodQ (USDA257_c31900); sulfate adenylyltransferase subunit 1: cysN (USDA257_c06680); sulfate adenylyltransferase subunit 2: cysD (USDA257_c06690), nodP (USDA257_c31890).
